# De Novo Triacylglycerol Biosynthesis TG(18:0/20:3(5Z,8Z,11Z)/22:5(4Z,7Z,10Z,13Z,16Z)) (SMP0066001, PW067011)

Organism: Mus musculus
Category: Metabolic

## Description
A triglyceride (TG, triacylglycerol, TAG, or triacylglyceride) is an ester derived from glycerol and three fatty acids. Triglycerides are the main constituents of body fat in humans and other animals, as well as vegetable fat. They are also present in the blood to enable the bidirectional transference of adipose fat and blood glucose from the liver, and are a major component of human skin oils (Wikipedia). De novo biosynthesis of triglycerides is also known as the phosphatidic acid pathway, and it is mainly associated with the liver and adipose tissue. All membrane-localized enzymes are coloured dark green in the image. First, dihydroxyacetone phosphate (or glycerone phosphate) from glycolysis is used by the cytosolic enzyme glycerol-3-phosphate dehydrogenase [NAD(+)] to synthesize sn-glycerol 3-phosphate. Second, the mitochondrial outer membrane enzyme glycerol-3-phosphate acyltransferase esterifies an acyl-group to the sn-1 position of sn-glycerol 3-phosphate to form 1-acyl-sn-glycerol 3-phosphate (lysophosphatidic acid or LPA). The next three steps are localized to the endoplasmic reticulum membrane. The enzyme 1-acyl-sn-glycerol-3-phosphate acyltransferase converts LPA into phosphatidic acid (1,2-diacyl-sn-glycerol 3-phosphate) by esterifying an acyl-group to the sn-2 position of the glycerol backbone. Next, magnesium-dependent phosphatidate phosphatase catalyzes the conversion of phosphatidic acid into diacylglycerol. Last, the enzyme diacylglycerol O-acyltransferase synthesizes triacylglycerol from diacylglycerol and a fatty acyl-CoA.

## Proteins
Diacylglycerol O-acyltransferase 1 (Dgat1, Q9Z2A7); Glycerol-3-phosphate acyltransferase 1, mitochondrial (Gpam, Q61586); Phosphatidate phosphatase LPIN1 (Lpin1, Q91ZP3); 1-acyl-sn-glycerol-3-phosphate acyltransferase beta (Agpat2, Q8K3K7); Glycerol-3-phosphate dehydrogenase [NAD(+)], cytoplasmic (Gpd1, P13707)

## Metabolites
Coenzyme A; DG(18:0/20:3(5Z,8Z,11Z)/0:0); Dihydroxyacetone phosphate; Glycerol 3-phosphate; Hydrogen Ion; LPA(18:0/0:0); Meadoyl-CoA; NAD; NADH; Osbondoyl-CoA; PA(18:0/20:3(5Z,8Z,11Z)); Phosphate; Stearoyl-CoA; TG(18:0/20:3(5Z,8Z,11Z)/22:5(4Z,7Z,10Z,13Z,16Z)); Water

## Reactions and transport
1. NADH + Dihydroxyacetone phosphate + Hydrogen Ion => NAD + Glycerol 3-phosphate; enzyme: Glycerol-3-phosphate dehydrogenase [NAD(+)], cytoplasmic (Gpd1)
2. Stearoyl-CoA + Glycerol 3-phosphate => Coenzyme A + LPA(18:0/0:0); enzyme: Glycerol-3-phosphate acyltransferase 1, mitochondrial (Gpam)
3. Transport: LPA(18:0/0:0) [Mitochondrial Outer Membrane] => LPA(18:0/0:0) [Endoplasmic Reticulum Membrane]
4. LPA(18:0/0:0) + Meadoyl-CoA => Coenzyme A + PA(18:0/20:3(5Z,8Z,11Z)); enzyme: 1-acyl-sn-glycerol-3-phosphate acyltransferase beta (Agpat2)
5. Water + PA(18:0/20:3(5Z,8Z,11Z)) => DG(18:0/20:3(5Z,8Z,11Z)/0:0) + Phosphate; enzyme: Phosphatidate phosphatase LPIN1 (Lpin1)
6. Osbondoyl-CoA + DG(18:0/20:3(5Z,8Z,11Z)/0:0) => Coenzyme A + TG(18:0/20:3(5Z,8Z,11Z)/22:5(4Z,7Z,10Z,13Z,16Z)); enzyme: Diacylglycerol O-acyltransferase 1 (Dgat1)

## Linked pathways
Glycolysis via Dihydroxyacetone phosphate